Path2Models BMID000000141619: Folate biosynthesis
Organism: Amycolicicoccus subflavus (strain DSM 45089 / DQS3-9A1)
24 reactions and 28 genes.
The model assigns no subsystems; reactions are grouped by the KEGG pathway of their KEGG reaction, so a group may be only a fragment of its pathway. Arrows are two-way because the pipeline did not curate directions.

reaction | equation | compartment | EC | gene rule | PMID
dihydrofolate:NAD+ oxidoreductase | H(+) + NADH(2-) + folate <=> dihydrofolate(2-) + NAD(+) | intracellular | 1.5.1.3 | AS9A_3640 | -
5,6,7,8-tetrahydrofolate:NAD+ oxidoreductase | H(+) + NADH(2-) + dihydrofolate(2-) <=> (6S)-5,6,7,8-tetrahydrofolate + NAD(+) | intracellular | 1.5.1.3 | AS9A_3640 | -
5,6,7,8-tetrahydrofolate:NAD+ oxidoreductase | 2 H(+) + 2 NADH(2-) + folate <=> (6S)-5,6,7,8-tetrahydrofolate + 2 NAD(+) | intracellular | 1.5.1.3 | AS9A_3640 | -
5,6,7,8-tetrahydrofolate:NADP+ oxidoreductase | H(+) + dihydrofolate(2-) + NADPH <=> NADP(+) + (6S)-5,6,7,8-tetrahydrofolate | intracellular | 1.5.1.3 | AS9A_3640 or MetaCyc_GH9R_2204_MONOMER or MetaCyc_GH9R_3678_MONOMER | -
dihydrofolate:NADP+ oxidoreductase | H(+) + NADPH + folate <=> dihydrofolate(2-) + NADP(+) | intracellular | 1.5.1.3 | AS9A_3640 | -
7,8-dihydropteroate:L-glutamate ligase (ADP-forming) | H(+) + dihydrofolate(2-) + ADP + phosphate <=> ATP + L-glutamate + 7,8-dihydropteroate | intracellular | 6.3.2.12, 6.3.2.17 | AS9A_1119 or MetaCyc_GH9R_989_MONOMER | -
2-amino-4-hydroxy-6-hydroxymethyl-7,8-dihydropteridine-diphosphate:4-aminobenzoate 2-amino-4-hydroxydihydropteridine-6-methenyltransferase | 2-Amino-4-hydroxy-6-hydroxymethyl-7,8-dihydropteridine diphosphate + 4-aminobenzoate <=> diphosphate(3-) + 7,8-dihydropteroate | intracellular | 2.5.1.15 | AS9A_0313 or AS9A_0974 or AS9A_3353 or MetaCyc_GH9R_322_MONOMER or MetaCyc_GH9R_991_MONOMER or MetaCyc_GH9R_3388_MONOMER | -
2-amino-4-hydroxy-6-hydroxymethyl-7,8-dihydropteridine:4-aminobenzoate 2-amino-4-hydroxydihydropteridine-6-methenyltransferase | H2O + 7,8-dihydropteroate <=> 4-aminobenzoate + 2-amino-6-(hydroxymethyl)-7,8-dihydropteridin-4-ol | intracellular | 2.5.1.15 | AS9A_0313 or AS9A_0974 or AS9A_3353 | -
ATP:2-amino-4-hydroxy-6-hydroxymethyl-7,8-dihydropteridine 6'-pyrophosphotransferase | H(+) + 2-Amino-4-hydroxy-6-hydroxymethyl-7,8-dihydropteridine diphosphate + AMP <=> ATP + 2-amino-6-(hydroxymethyl)-7,8-dihydropteridin-4-ol | intracellular | 2.7.6.3 | AS9A_0315 or MetaCyc_GH9R_324_MONOMER | -
2-amino-4-hydroxy-6-(D-erythro-1,2,3-trihydroxypropyl)-7,8-dihydropteridine glycolaldehyde-lyase | 7,8-dihydroneopterin <=> glycolaldehyde + 2-amino-6-(hydroxymethyl)-7,8-dihydropteridin-4-ol | intracellular | 4.1.2.25 | AS9A_0314 or MetaCyc_GH9R_323_MONOMER | -
4-amino-4-deoxychorismate pyruvate-lyase | H(+) + pyruvate + 4-aminobenzoate <=> 4-amino-4-deoxychorismate(1-) | intracellular | 4.1.3.38 | AS9A_0703 | -
chorismate:L-glutamine aminotransferase | chorismate(2-) + L-glutamine zwitterion <=> 4-amino-4-deoxychorismate(1-) + L-glutamate | intracellular | 2.6.1.85 | AS9A_0030 or AS9A_0971 or AS9A_3505 or MetaCyc_GH9R_193_MONOMER or MetaCyc_GH9R_1844_MONOMER or MetaCyc_GH9R_3134_MONOMER or MetaCyc_GH9R_3541_MONOMER | -
Tetrahydrofolyl-[Glu](n):L-glutamate gamma-ligase (ADP-forming) | Tetrahydrofolyl-[Glu](n) + ATP + L-glutamate <=> Tetrahydrofolyl-[Glu](n) + ADP + phosphate | intracellular | 6.3.2.17 | AS9A_1119 | -
Tetrahydrofolate:L-glutamate gamma-ligase (ADP-forming) | ATP + (6S)-5,6,7,8-tetrahydrofolate + L-glutamate <=> a tetrahydrofolate-glutamate + ADP + phosphate | intracellular | 6.3.2.17 | AS9A_1119 | -
GTP 8,9-lyase (cyclic pyranopterin monophosphate-forming) | H2O + GTP <=> diphosphate(3-) + cyclic pyranopterin monophosphate hydrate | intracellular | 4.1.99.18 | AS9A_0825 or AS9A_0834 | -
R09395 | cyclic pyranopterin monophosphate hydrate + 2 a sulfur acceptor <=> Molybdopterin | intracellular | - | AS9A_0827 | -
R04638 | H2O + 7,8-dihydroneopterin 3'-triphosphate(4-) <=> H(+) + diphosphate(3-) + 7,8-dihydroneopterin 3'-phosphate(2-) | intracellular | 3.6.1.-, 3.6.1.n4 | - | -
R04621 | phosphate + 7,8-dihydroneopterin <=> 7,8-dihydroneopterin 3'-phosphate(2-) + H2O | intracellular | 3.6.1.- | - | -
5,6,7,8-tetrahydrofolate:NADP+ oxidoreductase | 2 H(+) + 2 NADPH + folate <=> 2 NADP(+) + (6S)-5,6,7,8-tetrahydrofolate | intracellular | 1.5.1.3 | AS9A_3640 | -
2-Amino-4-hydroxy-6-(erythro-1,2,3-trihydroxypropyl) dihydropteridine triphosphate hydrolase | H(+) + H2O + 7,8-dihydroneopterin 3'-triphosphate(4-) <=> 2,5-Diamino-6-(5'-triphosphoryl-3',4'-trihydroxy-2'-oxopentyl)- amino-4-oxopyrimidine | intracellular | 3.5.4.16 | AS9A_0312 | -
2,5-Diaminopyrimidine nucleoside triphosphate mutase | H(+) + triaminopyrimidine triphosphate <=> 2,5-Diamino-6-(5'-triphosphoryl-3',4'-trihydroxy-2'-oxopentyl)- amino-4-oxopyrimidine | intracellular | 3.5.4.16 | AS9A_0312 | -
GTP 8,9-hydrolase | H(+) + H2O + GTP <=> Formamidopyrimidine nucleoside triphosphate | intracellular | 3.5.4.16 | AS9A_0312 | -
formamidopyrimidine nucleoside triphosphate amidohydrolase | H2O + Formamidopyrimidine nucleoside triphosphate <=> 2 H(+) + formate + triaminopyrimidine triphosphate | intracellular | 3.5.4.16 | AS9A_0312 | -
2-Amino-4-hydroxy-6-(erythro-1,2,3-trihydroxypropyl) dihydropteridine triphosphate phosphohydrolase (alkaline optimum) | 3 H2O + 7,8-dihydroneopterin 3'-triphosphate(4-) <=> 2 H(+) + 3 phosphate + 7,8-dihydroneopterin | intracellular | 3.1.3.1 | AS9A_1839 | -